Biotin metabolism in Staphylococcus aureus M0934
Subsystem of AGORA2 Staphylococcus aureus M0934, a genome-scale metabolic model of Staphylococcus aureus M0934, version 2.01. It holds 4 reactions and 5 genes.

1. 8-amino-7-oxononanoate synthase, EC 2.3.1.47
   L-alanine + proton + Pimeloyl-CoA ⇌ 8-Amino-7-oxononanoate + Carbon dioxide + Coenzyme A  (cytosol)

2. adenosylmethionine-8-amino-7-oxononanoate transaminase, EC 2.6.1.62
   8-Amino-7-oxononanoate + S-Adenosyl-L-methionine ⇌ S-Adenosyl-4-methylthio-2-oxobutanoate + 7,8-Diaminononanoate  (cytosol)
   Genes: 1158701.3.746.peg

3. biotin-carboxyl-carrier-protein:carbon-dioxide ligase (ADP-forming)
   Holocarboxylase (biotin covalent bound to Lys residue of apoC) + ATP + Bicarbonate → ADP + Carboxybiotin-carboxyl-carrier protein + proton + hydrogenphosphate  (cytosol)
   Genes: unknown gene and U3O_RS17125 and U3O_RS17130 and U3O_RS16495

4. Biotin synthase, EC 2.8.1.6
   S-Adenosyl-L-methionine + Dethiobiotin + Sulfur → Biotin + 5-Deoxyadenosine + proton + L-methionine  (cytosol)
   Genes: 1158701.3.745.peg

Genes: 1158701.3.746.peg, U3O_RS17125, U3O_RS17130, U3O_RS16495, 1158701.3.745.peg